Phosphonate and phosphinate metabolism in Bacillus subtilis subsp. subtilis 6051-HGW
Subsystem of Path2Models BMID000000142249, a genome-scale metabolic model of Bacillus subtilis subsp. subtilis 6051-HGW. It holds 1 reaction and 1 gene.
The model assigns no subsystems; reactions are grouped by the KEGG pathway of their KEGG reaction, so a group may be only a fragment of its pathway. Arrows are two-way because the pipeline did not curate directions.

1. acetyl-CoA:demethylphosphinothricin N-acetyltransferase (MNXR18463_i), EC 2.3.1.-
   H(+) + CoA + N-acetyl demethylphosphinothricin ⇌ acetyl-CoA(4-) + demethyl-phosphinothricin  (intracellular)
   Genes: BSU6051_36560